Organism: Bos taurus
Category: Metabolite Pathway / Metabolic
Propagated by homology from SMP0018724

## Description
A triglyceride (TG, triacylglycerol, TAG, or triacylglyceride) is an ester derived from glycerol and three fatty acids. Triglycerides are the main constituents of body fat in humans and other animals, as well as vegetable fat. They are also present in the blood to enable the bidirectional transference of adipose fat and blood glucose from the liver, and are a major component of human skin oils. (Wikipedia) De novo biosynthesis of triglycerides is also known as the phosphatidic acid pathway, and it is mainly associated with the liver and adipose tissue. All membrane-localized enzymes are coloured dark green in the image. First, dihydroxyacetone phosphate (or glycerone phosphate) from glycolysis is used by the cytosolic enzyme glycerol-3-phosphate dehydrogenase [NAD(+)] to synthesize sn-glycerol 3-phosphate. Second, the mitochondrial outer membrane enzyme glycerol-3-phosphate acyltransferase esterifies an acyl-group to the sn-1 position of sn-glycerol 3-phosphate to form 1-acyl-sn-glycerol 3-phosphate (lysophosphatidic acid or LPA). The next three steps are localized to the endoplasmic reticulum membrane. The enzyme 1-acyl-sn-glycerol-3-phosphate acyltransferase converts LPA into phosphatidic acid (1,2-diacyl-sn-glycerol 3-phosphate) by esterifying an acyl-group to the sn-2 position of the glycerol backbone. Next, magnesium-dependent phosphatidate phosphatase catalyzes the conversion of phosphatidic acid into diacylglycerol. Last, the enzyme diacylglycerol O-acyltransferase synthesizes triacylglycerol from diacylglycerol and a fatty acyl-CoA.

## Proteins
Glycerol-3-phosphate dehydrogenase [NAD(+)], cytoplasmic (GPD1, Q5EA88)

## Metabolites
Coenzyme A; DG(18:0/18:3(9Z,12Z,15Z)/0:0); Dihydroxyacetone phosphate; Glycerol 3-phosphate; Hydrogen Ion; LysoPA(18:0/0:0); NAD; NADH; PA(18:0/18:3(9Z,12Z,15Z)); Palmitoleyl-CoA; Phosphate; Stearoyl-CoA; TG(18:0/18:3(9Z,12Z,15Z)/16:1(9Z)); Water; α-Linolenoyl-CoA

## Reactions among these elements
1. Dihydroxyacetone phosphate + NADH => Glycerol 3-phosphate + NAD; catalyst: Glycerol-3-phosphate dehydrogenase [NAD(+)], cytoplasmic (GPD1)
2. Stearoyl-CoA + Glycerol 3-phosphate => Coenzyme A + LysoPA(18:0/0:0); catalyst: Glycerol-3-phosphate acyltransferase (GNPAT), glycerol-3-phosphate acyltransferase
3. LysoPA(18:0/0:0) + α-Linolenoyl-CoA => Coenzyme A + PA(18:0/18:3(9Z,12Z,15Z)); catalyst: 1-Acyl-sn-glycerol-3-phosphate acyltransferase (AGPAT1)
4. PA(18:0/18:3(9Z,12Z,15Z)) + Water => DG(18:0/18:3(9Z,12Z,15Z)/0:0) + Phosphate; catalyst: Phosphatidate phosphatase
5. DG(18:0/18:3(9Z,12Z,15Z)/0:0) + Palmitoleyl-CoA => TG(18:0/18:3(9Z,12Z,15Z)/16:1(9Z)) + Coenzyme A; catalyst: Diacylglycerol O-acyltransferase

## References
PMID 16305752, PMID 16276094, PMID 11860120, PMID 19393038, PMID 11827942, PMID 12077321

Pathway: De Novo Triacylglycerol Biosynthesis TG(18:0/18:3(9Z,12Z,15Z)/16:1(9Z)) (SMP0152467)